Carbon metabolism - Buchnera aphidicola BCc
KEGG pathway bcc01200
Organism: Buchnera aphidicola BCc (Prokaryotes > Bacteria > Enterobacteria > Buchnera)
The steps and any description are KEGG's general ones. This genome's genes are matched to them by orthology.
Class: Pathway map

## Pentose phosphate pathway (Pentose phosphate cycle) (module M00004, complete in this genome)
Step 1: beta-D-Glucose 6-phosphate => D-Glucono-1,5-lactone 6-phosphate. beta-D-Glucose 6-phosphate + NADP+ <=> D-Glucono-1,5-lactone 6-phosphate + NADPH + H+ (R02736, EC 1.1.1.363, 1.1.1.49). Catalysed by glucose-6-phosphate 1-dehydrogenase: zwf (BCc_199). Alternatively: beta-D-Glucose 6-phosphate + NAD+ <=> D-Glucono-1,5-lactone 6-phosphate + NADH + H+ (R10907, EC 1.1.1.363). Catalysed by glucose-6-phosphate 1-dehydrogenase: zwf.
Step 2: D-Glucono-1,5-lactone 6-phosphate => 6-Phospho-D-gluconate. D-Glucono-1,5-lactone 6-phosphate + H2O <=> 6-Phospho-D-gluconate (R02035, EC 3.1.1.31). Catalysed by 6-phosphogluconolactonase: pgl (BCc_179).
Step 3: 6-Phospho-D-gluconate => D-Ribulose 5-phosphate. 6-Phospho-D-gluconate + NADP+ <=> D-Ribulose 5-phosphate + CO2 + NADPH + H+ (R01528, EC 1.1.1.44). Catalysed by 6-phosphogluconate dehydrogenase: gnsD (BCc_071). Alternatively: 6-Phospho-D-gluconate + NAD+ <=> D-Ribulose 5-phosphate + CO2 + NADH + H+ (R10221, EC 1.1.1.343). Catalysed by 6-phosphogluconate dehydrogenase: gnsD.
Step 4: D-Ribulose 5-phosphate <=> D-Xylulose 5-phosphate (R01529, EC 5.1.3.1). Catalysed by ribulose-phosphate 3-epimerase: rpe (BCc_351).
Step 5: From the product of step 3: D-Ribulose 5-phosphate <=> D-Ribose 5-phosphate. D-Ribose 5-phosphate <=> D-Ribulose 5-phosphate (R01056, EC 5.3.1.6). Catalysed by ribose 5-phosphate isomerase A: rpiA (BCc_259).
Step 6: D-Ribose 5-phosphate + D-Xylulose 5-phosphate <=> Sedoheptulose 7-phosphate + D-Glyceraldehyde 3-phosphate. Sedoheptulose 7-phosphate + D-Glyceraldehyde 3-phosphate <=> D-Ribose 5-phosphate + D-Xylulose 5-phosphate (R01641, EC 2.2.1.1). Catalysed by transketolase: tktB (BCc_058).
Step 7: Sedoheptulose 7-phosphate + D-Glyceraldehyde 3-phosphate <=> D-Erythrose 4-phosphate + D-Fructose 6-phosphate (R08575, EC 2.2.1.2). Catalysed by transaldolase: talA (BCc_057).
Step 8: D-Erythrose 4-phosphate + D-Xylulose 5-phosphate <=> D-Fructose 6-phosphate + D-Glyceraldehyde 3-phosphate. D-Fructose 6-phosphate + D-Glyceraldehyde 3-phosphate <=> D-Erythrose 4-phosphate + D-Xylulose 5-phosphate (R01067, EC 2.2.1.1). Catalysed by transketolase: tktB.
Step 9: D-Fructose 6-phosphate <=> alpha-D-Glucose 6-phosphate. alpha-D-Glucose 6-phosphate <=> D-Fructose 6-phosphate (R13199, EC 5.3.1.9). Catalysed by glucose-6-phosphate isomerase: pgi (BCc_372).
Step 10: alpha-D-Glucose 6-phosphate <=> beta-D-Glucose 6-phosphate (R02739, EC 5.3.1.9). Catalysed by glucose-6-phosphate isomerase: pgi.

## Glycolysis, core module involving three-carbon compounds (module M00002, complete in this genome)
Step 1: Glycerone phosphate <=> D-Glyceraldehyde 3-phosphate. D-Glyceraldehyde 3-phosphate <=> Glycerone phosphate (R01015, EC 5.3.1.1). Catalysed by triosephosphate isomerase (TIM): tpiA (BCc_188).
Step 2: D-Glyceraldehyde 3-phosphate <=> 3-Phospho-D-glyceroyl phosphate. D-Glyceraldehyde 3-phosphate + Orthophosphate + NAD+ <=> 3-Phospho-D-glyceroyl phosphate + NADH + H+ (R01061, EC 1.2.1.12). Catalysed by glyceraldehyde 3-phosphate dehydrogenase (phosphorylating): gapA (BCc_181).
Step 3: 3-Phospho-D-glyceroyl phosphate <=> 3-Phospho-D-glycerate. ATP + 3-Phospho-D-glycerate <=> ADP + 3-Phospho-D-glyceroyl phosphate (R01512, EC 2.7.2.3). Catalysed by phosphoglycerate kinase: pgk (BCc_278).
Step 4: 3-Phospho-D-glycerate <=> 2-Phospho-D-glycerate. 2-Phospho-D-glycerate <=> 3-Phospho-D-glycerate (R01518, EC 5.4.2.11). Catalysed by 2,3-bisphosphoglycerate-dependent phosphoglycerate mutase: gpmA (BCc_186).
Step 5: 2-Phospho-D-glycerate <=> Phosphoenolpyruvate. 2-Phospho-D-glycerate <=> Phosphoenolpyruvate + H2O (R00658, EC 4.2.1.11). Catalysed by enolase 1/2/3: eno (BCc_264).
Step 6: Phosphoenolpyruvate => Pyruvate. ATP + Pyruvate <=> ADP + Phosphoenolpyruvate (R00200, EC 2.7.1.40). Catalysed by pyruvate kinase: pykA (BCc_198).

## Reductive pentose phosphate cycle (Calvin cycle) (module M00165, partly present)
Step 1: CO2 + D-Ribulose 1,5-bisphosphate => 3-Phospho-D-glycerate. Reaction R00024. No gene is listed for this step.
Step 2: 3-Phospho-D-glycerate <=> 3-Phospho-D-glyceroyl phosphate. Reaction R01512 (pgk), as in step 3 of module M00002.
Step 3: 3-Phospho-D-glyceroyl phosphate <=> D-Glyceraldehyde 3-phosphate. Reaction R01061 (gapA), as in step 2 of module M00002.
Step 4: D-Glyceraldehyde 3-phosphate <=> Glycerone phosphate. Reaction R01015 (tpiA), as in step 1 of module M00002.
Step 5: D-Glyceraldehyde 3-phosphate + Glycerone phosphate <=> D-Fructose 1,6-bisphosphate. D-Fructose 1,6-bisphosphate <=> Glycerone phosphate + D-Glyceraldehyde 3-phosphate (R01068, EC 4.1.2.13). Catalysed by fructose-bisphosphate aldolase, class II: fba (BCc_279).
Step 6: D-Fructose 1,6-bisphosphate => D-Fructose 6-phosphate. Reaction R00762. No gene is listed for this step.
Step 7: D-Fructose 6-phosphate + D-Glyceraldehyde 3-phosphate <=> D-Erythrose 4-phosphate + D-Xylulose 5-phosphate. Reaction R01067 (tktB), as in step 8 of module M00004.
Step 8: D-Erythrose 4-phosphate + Glycerone phosphate => Sedoheptulose 1,7-bisphosphate. Sedoheptulose 1,7-bisphosphate <=> Glycerone phosphate + D-Erythrose 4-phosphate (R01829, EC 4.1.2.13). Catalysed by fructose-bisphosphate aldolase, class II: fba.
Step 9: From the product of step 7: D-Erythrose 4-phosphate + D-Fructose 6-phosphate <=> Sedoheptulose 7-phosphate + D-Glyceraldehyde 3-phosphate. Reaction R08575 (talA), as in step 7 of module M00004.
Step 10: From the product of step 8: Sedoheptulose 1,7-bisphosphate => Sedoheptulose 7-phosphate. Reaction R01845. No gene is listed for this step.
Step 11: Sedoheptulose 7-phosphate + D-Glyceraldehyde 3-phosphate <=> D-Ribose 5-phosphate + D-Xylulose 5-phosphate. Reaction R01641 (tktB), as in step 6 of module M00004.
Step 12: D-Ribose 5-phosphate <=> D-Ribulose 5-phosphate. Reaction R01056 (rpiA), as in step 5 of module M00004.
Step 13: From the product of step 11: D-Xylulose 5-phosphate <=> D-Ribulose 5-phosphate. Reaction R01529 (rpe), as in step 4 of module M00004.
Step 14: D-Ribulose 5-phosphate => D-Ribulose 1,5-bisphosphate. Reaction R01523. No gene is listed for this step.

## Further reactions
D-Fructose 6-phosphate => D-Fructose 1,6-bisphosphate. ATP + D-Fructose 6-phosphate <=> ADP + D-Fructose 1,6-bisphosphate (R00756, EC 2.7.1.11). Catalysed by 6-phosphofructokinase 1: pfkA (BCc_187).
Glycine => L-Serine. 5,10-Methylenetetrahydrofolate + Glycine + H2O <=> Tetrahydrofolate + L-Serine (R00945, EC 2.1.2.1). Catalysed by glycine hydroxymethyltransferase: glyA (BCc_178).
Glycine => Ammonia. Glycine + Tetrahydrofolate + NAD+ <=> 5,10-Methylenetetrahydrofolate + Ammonia + CO2 + NADH + H+ (R01221, EC 1.4.1.27). Catalysed by dihydrolipoyl dehydrogenase: lpdA (BCc_133).
Acetate <=> Acetyl phosphate. ATP + Acetate <=> ADP + Acetyl phosphate (R00315, EC 2.7.2.1). Catalysed by acetate kinase: ackA (BCc_114).
10-Formyltetrahydrofolate => 5,10-Methenyltetrahydrofolate. 5,10-Methenyltetrahydrofolate + H2O <=> 10-Formyltetrahydrofolate + H+ (R01655, EC 3.5.4.9). Catalysed by methylenetetrahydrofolate dehydrogenase (NADP+) / methenyltetrahydrofolate cyclohydrolase: folD (BCc_305).
5,10-Methenyltetrahydrofolate => 5,10-Methylenetetrahydrofolate. 5,10-Methylenetetrahydrofolate + NADP+ <=> 5,10-Methenyltetrahydrofolate + NADPH (R01220, EC 1.5.1.5). Catalysed by methylenetetrahydrofolate dehydrogenase (NADP+) / methenyltetrahydrofolate cyclohydrolase: folD.
5,10-Methylenetetrahydrofolate => 5-Methyltetrahydrofolate. 5-Methyltetrahydrofolate + NAD+ <=> 5,10-Methylenetetrahydrofolate + NADH + H+ (R07168, EC 1.5.1.54). Catalysed by methylenetetrahydrofolate reductase (NADH): metF (BCc_030).
Dihydrolipoylprotein => Lipoylprotein. Dihydrolipoylprotein + NAD+ <=> Lipoylprotein + NADH + H+ (R03815, EC 1.8.1.4). Catalysed by dihydrolipoyl dehydrogenase: lpdA.
3-Phosphonooxypyruvate => O-Phospho-L-serine. O-Phospho-L-serine + 2-Oxoglutarate <=> 3-Phosphonooxypyruvate + L-Glutamate (R04173, EC 2.6.1.52). Catalysed by phosphoserine aminotransferase: serC (BCc_192).
D-Ribose 5-phosphate <=> 5-Phospho-alpha-D-ribose 1-diphosphate. ATP + D-Ribose 5-phosphate <=> AMP + 5-Phospho-alpha-D-ribose 1-diphosphate (R01049, EC 2.7.6.1). Catalysed by ribose-phosphate pyrophosphokinase: prsA (BCc_110).
Pyruvate => Acetyl-CoA. Pyruvate + CoA + NAD+ <=> Acetyl-CoA + CO2 + NADH + H+ (R00209, EC 1.2.1.104). Catalysed by pyruvate dehydrogenase E1 component: aceE (BCc_131); dihydrolipoyl dehydrogenase: lpdA; pyruvate dehydrogenase E2 component (dihydrolipoyllysine-residue acetyltransferase): aceF (BCc_132).
2-Oxoglutarate => Succinyl-CoA. 2-Oxoglutarate + CoA + NAD+ <=> Succinyl-CoA + CO2 + NADH + H+ (R08549, EC 1.2.1.105). Catalysed by 2-oxoglutarate dehydrogenase E1 component: sucA (BCc_184); dihydrolipoyl dehydrogenase: lpdA; 2-oxoglutarate dehydrogenase E2 component (dihydrolipoamide succinyltransferase): sucB (BCc_185).
alpha-D-Glucose 6-phosphate <=> beta-D-Fructose 6-phosphate (R02740, EC 5.3.1.9). Catalysed by glucose-6-phosphate isomerase: pgi.

## Modules complete in this genome
Glycolysis, core module involving three-carbon compounds (M00002)
Pentose phosphate pathway (Pentose phosphate cycle) (M00004)
PRPP biosynthesis, ribose-5P => PRPP (M00005)
Pentose phosphate pathway, oxidative phase, glucose-6P => ribulose-5P (M00006)
Pentose phosphate pathway, non-oxidative phase, fructose-6P => ribose-5P (M00007)
Pyruvate oxidation, pyruvate => acetyl-CoA (M00307)
